SRR22360844_bin.10 (ParkinsonLab/Chicken_microbiome): peptidoglycan maturation (meso-diaminopimelate containing)
Organism: an organism or community that the file does not name
5 reactions and 3 genes.
The model file names no subsystems; reactions are grouped by the subsystem or pathway that their identifiers have in BiGG, VMH, KEGG or MetaCyc, so a group may be only a fragment of its pathway.

- H2O + two linked disacharide pentapeptide murein units (uncrosslinked, middle of chain) ⇌ D-Alanine + two linked disacharide pentapeptide and tetrapeptide murein units (uncrosslinked, middle of chain) in the cytosol. murein D,D-carboxypeptidase (murein5p5p) (periplasm) (EC 3.4.16.4), encoded by k141_141033_1541_3454 or k141_3359_391_2205 or k141_90633_1671_13.
- D-Alanine + two disacharide linked murein units, tetrapeptide corsslinked tetrapeptide (A2pm->D-ala) (middle of chain) → H2O + two disacharide linked murein units, pentapeptide crosslinked tetrapeptide (A2pm->D-ala) (middle of chain) in the cytosol. murein D,D-carboxypeptidase (murein5px4p) (periplasm) (EC 3.4.16.4), encoded by k141_141033_1541_3454 or k141_3359_391_2205 or k141_90633_1671_13.
- D-Alanine + three disacharide linked murein units (tetrapeptide crosslinked tetrapeptide (A2pm->D-ala) & tetrapeptide corsslinked tetrapeptide (A2pm->D-ala)) (middle of chain) → H2O + three disacharide linked murein units (pentapeptide crosslinked tetrapeptide (A2pm->D-ala) tetrapeptide corsslinked tetrapeptide (A2pm->D-ala)) (middle of chain) in the cytosol. murein D,D-carboxypeptidase (murein5px4px4p) (periplasm) (EC 3.4.16.4), encoded by k141_141033_1541_3454 or k141_3359_391_2205 or k141_90633_1671_13.
- H2O + two linked disacharide pentapeptide and tetrapeptide murein units (uncrosslinked, middle of chain) ⇌ D-Alanine + two linked disacharide tetrapeptide murein units (uncrosslinked, middle of chain) in the cytosol. murein D,D-carboxypeptidase (murein5p4p) (periplasm) (EC 3.4.16.4), encoded by k141_141033_1541_3454 or k141_3359_391_2205 or k141_90633_1671_13.
- H2O + two linked disacharide pentapeptide and tripeptide murein units (uncrosslinked, middle of chain) ⇌ D-Alanine + two linked disacharide tetrapeptide and tripeptide murein units (uncrosslinked, middle of chain) in the cytosol. murein D,D-carboxypeptidase (murein5p3p) (periplasm) (EC 3.4.16.4), encoded by k141_141033_1541_3454 or k141_3359_391_2205 or k141_90633_1671_13.